A KEGG organism pathway
Organism: Clostridium isatidis (Prokaryotes > Bacteria > Clostridia > Clostridium)
The steps and any description are KEGG's general ones. This genome's genes are matched to them by orthology.

Reaction sequence 1:
Step 1: Pyruvate => (S)-2-Acetolactate. (S)-2-Acetolactate + CO2 <=> 2 Pyruvate (R00226, EC 2.2.1.6). Catalysed by acetolactate synthase I/II/III large subunit: BEN51_01520, BEN51_13310; acetolactate synthase I/III small subunit: BEN51_01490.
Step 2: (S)-2-Acetolactate <=> 3-Hydroxy-3-methyl-2-oxobutanoic acid (R05071, EC 1.1.1.86). Catalysed by ketol-acid reductoisomerase: BEN51_01525.
Step 3: 3-Hydroxy-3-methyl-2-oxobutanoic acid => (R)-2,3-Dihydroxy-3-methylbutanoate. (R)-2,3-Dihydroxy-3-methylbutanoate + NADP+ <=> 3-Hydroxy-3-methyl-2-oxobutanoic acid + NADPH + H+ (R04440, EC 1.1.1.86). Catalysed by ketol-acid reductoisomerase: BEN51_01525.
* Alternative to steps 2-3: (S)-2-Acetolactate => (R)-2,3-Dihydroxy-3-methylbutanoate. (R)-2,3-Dihydroxy-3-methylbutanoate + NADP+ <=> (S)-2-Acetolactate + NADPH + H+ (R04439, EC 1.1.1.86). Catalysed by ketol-acid reductoisomerase: BEN51_01525.
Step 4: (R)-2,3-Dihydroxy-3-methylbutanoate => 3-Methyl-2-oxobutanoic acid. (R)-2,3-Dihydroxy-3-methylbutanoate <=> 3-Methyl-2-oxobutanoic acid + H2O (R04441, EC 4.2.1.9). Catalysed by dihydroxy-acid dehydratase: BEN51_01515, BEN51_07130, BEN51_13175.
Step 5: 3-Methyl-2-oxobutanoic acid <=> L-Valine. L-Valine + 2-Oxoglutarate <=> 3-Methyl-2-oxobutanoic acid + L-Glutamate (R01214, EC 2.6.1.42). Catalysed by branched-chain amino acid aminotransferase: BEN51_06500, BEN51_12260.
Step 6: New starting compound: 2-Oxobutanoate => (S)-2-Aceto-2-hydroxybutanoate. Pyruvate + 2-Oxobutanoate <=> (S)-2-Aceto-2-hydroxybutanoate + CO2 (R08648, EC 2.2.1.6). Catalysed by acetolactate synthase I/II/III large subunit: BEN51_01520, BEN51_13310; acetolactate synthase I/III small subunit: BEN51_01490.
Step 7: (S)-2-Aceto-2-hydroxybutanoate <=> (R)-3-Hydroxy-3-methyl-2-oxopentanoate (R05069, EC 1.1.1.86). Catalysed by ketol-acid reductoisomerase: BEN51_01525.
Step 8: (R)-3-Hydroxy-3-methyl-2-oxopentanoate => (R)-2,3-Dihydroxy-3-methylpentanoate. (R)-2,3-Dihydroxy-3-methylpentanoate + NADP+ <=> (R)-3-Hydroxy-3-methyl-2-oxopentanoate + NADPH + H+ (R05068, EC 1.1.1.86). Catalysed by ketol-acid reductoisomerase: BEN51_01525.
Step 9: (R)-2,3-Dihydroxy-3-methylpentanoate => (S)-3-Methyl-2-oxopentanoic acid. (R)-2,3-Dihydroxy-3-methylpentanoate <=> (S)-3-Methyl-2-oxopentanoic acid + H2O (R05070, EC 4.2.1.9). Catalysed by dihydroxy-acid dehydratase: BEN51_01515, BEN51_07130, BEN51_13175.
Step 10: (S)-3-Methyl-2-oxopentanoic acid <=> L-Isoleucine. L-Isoleucine + 2-Oxoglutarate <=> (S)-3-Methyl-2-oxopentanoic acid + L-Glutamate (R02199, EC 2.6.1.42). Catalysed by branched-chain amino acid aminotransferase: BEN51_06500, BEN51_12260.

Reaction sequence 2:
Step 1: L-Aspartate => 4-Phospho-L-aspartate. ATP + L-Aspartate <=> ADP + 4-Phospho-L-aspartate (R00480, EC 2.7.2.4). Catalysed by aspartate kinase: BEN51_00525, BEN51_05320, BEN51_12250.
Step 2: 4-Phospho-L-aspartate => L-Aspartate 4-semialdehyde. L-Aspartate 4-semialdehyde + Orthophosphate + NADP+ <=> 4-Phospho-L-aspartate + NADPH + H+ (R02291, EC 1.2.1.11). Catalysed by aspartate-semialdehyde dehydrogenase: BEN51_03730, BEN51_12245.
Step 3: L-Aspartate 4-semialdehyde => (2S,4S)-4-Hydroxy-2,3,4,5-tetrahydrodipicolinate. L-Aspartate 4-semialdehyde + Pyruvate <=> (2S,4S)-4-Hydroxy-2,3,4,5-tetrahydrodipicolinate + H2O (R10147, EC 4.3.3.7). Catalysed by 4-hydroxy-tetrahydrodipicolinate synthase: BEN51_03725, BEN51_12240.
Step 4: (2S,4S)-4-Hydroxy-2,3,4,5-tetrahydrodipicolinate => 2,3,4,5-Tetrahydrodipicolinate. 2,3,4,5-Tetrahydrodipicolinate + NAD+ + H2O <=> (2S,4S)-4-Hydroxy-2,3,4,5-tetrahydrodipicolinate + NADH + H+ (R04198, EC 1.17.1.8). Catalysed by 4-hydroxy-tetrahydrodipicolinate reductase: BEN51_03720, BEN51_12235. Alternatively: 2,3,4,5-Tetrahydrodipicolinate + NADP+ + H2O <=> (2S,4S)-4-Hydroxy-2,3,4,5-tetrahydrodipicolinate + NADPH + H+ (R04199, EC 1.17.1.8). Catalysed by 4-hydroxy-tetrahydrodipicolinate reductase: BEN51_03720, BEN51_12235.
Step 5: 2,3,4,5-Tetrahydrodipicolinate => LL-2,6-Diaminoheptanedioate. LL-2,6-Diaminoheptanedioate + 2-Oxoglutarate <=> 2,3,4,5-Tetrahydrodipicolinate + L-Glutamate + H2O (R07613, EC 2.6.1.83). Catalysed by LL-diaminopimelate aminotransferase: BEN51_05160.
Step 6: LL-2,6-Diaminoheptanedioate <=> meso-2,6-Diaminoheptanedioate (R02735, EC 5.1.1.7). Catalysed by diaminopimelate epimerase: BEN51_05155.
Step 7: meso-2,6-Diaminoheptanedioate => L-Lysine. meso-2,6-Diaminoheptanedioate <=> L-Lysine + CO2 (R00451, EC 4.1.1.20). Catalysed by diaminopimelate decarboxylase: BEN51_11860.

Reaction sequence 3:
Step 1: Glycerone phosphate <=> D-Glyceraldehyde 3-phosphate. D-Glyceraldehyde 3-phosphate <=> Glycerone phosphate (R01015, EC 5.3.1.1). Catalysed by triosephosphate isomerase (TIM): BEN51_07875.
Step 2: D-Glyceraldehyde 3-phosphate <=> 3-Phospho-D-glyceroyl phosphate. D-Glyceraldehyde 3-phosphate + Orthophosphate + NAD+ <=> 3-Phospho-D-glyceroyl phosphate + NADH + H+ (R01061, EC 1.2.1.12). Catalysed by glyceraldehyde 3-phosphate dehydrogenase (phosphorylating): BEN51_07885.
Step 3: 3-Phospho-D-glyceroyl phosphate <=> 3-Phospho-D-glycerate. ATP + 3-Phospho-D-glycerate <=> ADP + 3-Phospho-D-glyceroyl phosphate (R01512, EC 2.7.2.3). Catalysed by phosphoglycerate kinase: BEN51_07880.
Step 4: 3-Phospho-D-glycerate <=> 2-Phospho-D-glycerate. 2-Phospho-D-glycerate <=> 3-Phospho-D-glycerate (R01518, EC 5.4.2.12). Catalysed by 2,3-bisphosphoglycerate-independent phosphoglycerate mutase: BEN51_07870.
Step 5: 2-Phospho-D-glycerate <=> Phosphoenolpyruvate. 2-Phospho-D-glycerate <=> Phosphoenolpyruvate + H2O (R00658, EC 4.2.1.11). Catalysed by enolase 1/2/3: BEN51_07835.
Step 6: Phosphoenolpyruvate => Pyruvate. ATP + Pyruvate <=> ADP + Phosphoenolpyruvate (R00200, EC 2.7.1.40). Catalysed by pyruvate kinase: BEN51_03070, BEN51_11100, BEN51_12490.

Reaction sequence 4:
Step 1: L-Aspartate => 4-Phospho-L-aspartate. Reaction R00480 (BEN51_00525, BEN51_05320, BEN51_12250), as in step 1 of reaction sequence 2.
Step 2: 4-Phospho-L-aspartate => L-Aspartate 4-semialdehyde. Reaction R02291 (BEN51_03730, BEN51_12245), as in step 2 of reaction sequence 2.
Step 3: L-Aspartate 4-semialdehyde => L-Homoserine. L-Homoserine + NAD+ <=> L-Aspartate 4-semialdehyde + NADH + H+ (R01773, EC 1.1.1.3). Catalysed by homoserine dehydrogenase: BEN51_00530, BEN51_01720. Alternatively: L-Homoserine + NADP+ <=> L-Aspartate 4-semialdehyde + NADPH + H+ (R01775, EC 1.1.1.3). Catalysed by homoserine dehydrogenase: BEN51_00530, BEN51_01720.
Step 4: L-Homoserine => O-Phospho-L-homoserine. ATP + L-Homoserine <=> ADP + O-Phospho-L-homoserine (R01771, EC 2.7.1.39). Catalysed by homoserine kinase: BEN51_00540.
Step 5: O-Phospho-L-homoserine => L-Threonine. O-Phospho-L-homoserine + H2O <=> L-Threonine + Orthophosphate (R01466, EC 4.2.3.1). Catalysed by threonine synthase: BEN51_00535.

Reaction sequence 5:
Step 1: L-Glutamate => N-Acetyl-L-glutamate. Acetyl-CoA + L-Glutamate <=> CoA + N-Acetyl-L-glutamate (R00259, EC 2.3.1.1). Catalysed by glutamate N-acetyltransferase / amino-acid N-acetyltransferase: BEN51_08155.
Step 2: N-Acetyl-L-glutamate => N-Acetyl-L-glutamate 5-phosphate. ATP + N-Acetyl-L-glutamate <=> ADP + N-Acetyl-L-glutamate 5-phosphate (R02649, EC 2.7.2.8). Catalysed by acetylglutamate kinase: BEN51_08160.
Step 3: N-Acetyl-L-glutamate 5-phosphate => N-Acetyl-L-glutamate 5-semialdehyde. N-Acetyl-L-glutamate 5-semialdehyde + Orthophosphate + NADP+ <=> N-Acetyl-L-glutamate 5-phosphate + NADPH + H+ (R03443, EC 1.2.1.38). Catalysed by N-acetyl-gamma-glutamyl-phosphate reductase: BEN51_08150.
Step 4: N-Acetyl-L-glutamate 5-semialdehyde => N-Acetylornithine. N-Acetylornithine + 2-Oxoglutarate <=> N-Acetyl-L-glutamate 5-semialdehyde + L-Glutamate (R02283, EC 2.6.1.11). Catalysed by acetylornithine/N-succinyldiaminopimelate aminotransferase: BEN51_08165.
Step 5: N-Acetylornithine => L-Ornithine. N-Acetylornithine + L-Glutamate <=> L-Ornithine + N-Acetyl-L-glutamate (R02282, EC 2.3.1.35). Catalysed by glutamate N-acetyltransferase / amino-acid N-acetyltransferase: BEN51_08155.

Reaction sequence 6:
Step 1: D-Fructose 6-phosphate + D-Glyceraldehyde 3-phosphate <=> D-Erythrose 4-phosphate + D-Xylulose 5-phosphate (R01067, EC 2.2.1.1). Catalysed by transketolase: BEN51_11975, BEN51_11980, BEN51_12605, BEN51_12610.
Step 2: D-Erythrose 4-phosphate + D-Fructose 6-phosphate <=> Sedoheptulose 7-phosphate + D-Glyceraldehyde 3-phosphate. Sedoheptulose 7-phosphate + D-Glyceraldehyde 3-phosphate <=> D-Erythrose 4-phosphate + D-Fructose 6-phosphate (R08575, EC 2.2.1.2). Catalysed by transaldolase: BEN51_11950, BEN51_11955.
Step 3: Sedoheptulose 7-phosphate + D-Glyceraldehyde 3-phosphate <=> D-Ribose 5-phosphate + D-Xylulose 5-phosphate (R01641, EC 2.2.1.1). Catalysed by transketolase: BEN51_11975, BEN51_11980, BEN51_12605, BEN51_12610.
Step 4: D-Xylulose 5-phosphate <=> D-Ribulose 5-phosphate. D-Ribulose 5-phosphate <=> D-Xylulose 5-phosphate (R01529, EC 5.1.3.1). Catalysed by ribulose-phosphate 3-epimerase: BEN51_05605.
Step 5: D-Ribulose 5-phosphate <=> D-Ribose 5-phosphate. D-Ribose 5-phosphate <=> D-Ribulose 5-phosphate (R01056, EC 5.3.1.6). Catalysed by ribose 5-phosphate isomerase B: BEN51_11415.

Reaction sequence 7:
Step 1: L-Glutamate => L-Glutamyl 5-phosphate. ATP + L-Glutamate <=> ADP + L-Glutamyl 5-phosphate (R00239, EC 2.7.2.11). Catalysed by glutamate 5-kinase: BEN51_00255.
Step 2: L-Glutamyl 5-phosphate => L-Glutamate 5-semialdehyde. L-Glutamate 5-semialdehyde + Orthophosphate + NADP+ <=> L-Glutamyl 5-phosphate + NADPH + H+ (R03313, EC 1.2.1.41). Catalysed by glutamate-5-semialdehyde dehydrogenase: BEN51_00260.
Step 3: L-Glutamate 5-semialdehyde => (S)-1-Pyrroline-5-carboxylate. L-Glutamate 5-semialdehyde <=> (S)-1-Pyrroline-5-carboxylate + H2O (R03314). Non-enzymatic.
Step 4: (S)-1-Pyrroline-5-carboxylate => L-Proline. L-Proline + NADP+ <=> (S)-1-Pyrroline-5-carboxylate + NADPH + H+ (R01251, EC 1.5.1.2). Catalysed by pyrroline-5-carboxylate reductase: BEN51_12185.

Reaction sequence 8:
Step 1: Carbamoyl phosphate + L-Ornithine => L-Citrulline. Carbamoyl phosphate + L-Ornithine <=> Orthophosphate + L-Citrulline (R01398, EC 2.1.3.3). Catalysed by ornithine carbamoyltransferase: BEN51_08170.
Step 2: L-Citrulline + L-Aspartate => N-(L-Arginino)succinate. ATP + L-Citrulline + L-Aspartate <=> AMP + Diphosphate + N-(L-Arginino)succinate (R01954, EC 6.3.4.5). Catalysed by argininosuccinate synthase: BEN51_08385.
Step 3: N-(L-Arginino)succinate => L-Arginine + Fumarate. N-(L-Arginino)succinate <=> Fumarate + L-Arginine (R01086, EC 4.3.2.1). Catalysed by argininosuccinate lyase: BEN51_08390.

Reaction sequence 9:
Step 1: L-Serine => O-Acetyl-L-serine. L-Serine + Acetyl-CoA <=> O-Acetyl-L-serine + CoA (R00586, EC 2.3.1.30). Catalysed by serine O-acetyltransferase: BEN51_07960.
Step 2: O-Acetyl-L-serine + Hydrogen sulfide => L-Cysteine. O-Acetyl-L-serine + Hydrogen sulfide <=> L-Cysteine + Acetate (R00897, EC 2.5.1.47). Catalysed by cysteine synthase: BEN51_03655, BEN51_07595, BEN51_07965.

Reaction sequence 10:
Step 1: 5-Phospho-alpha-D-ribose 1-diphosphate => 1-(5-Phospho-D-ribosyl)-ATP. 1-(5-Phospho-D-ribosyl)-ATP + Diphosphate <=> ATP + 5-Phospho-alpha-D-ribose 1-diphosphate (R01071, EC 2.4.2.17). Catalysed by ATP phosphoribosyltransferase: BEN51_09965; ATP phosphoribosyltransferase regulatory subunit: BEN51_09970.
Step 2: 1-(5-Phospho-D-ribosyl)-ATP => Phosphoribosyl-AMP. 1-(5-Phospho-D-ribosyl)-ATP + H2O <=> Phosphoribosyl-AMP + Diphosphate (R04035, EC 3.6.1.31). Catalysed by phosphoribosyl-ATP pyrophosphohydrolase: BEN51_09930.
Step 3: Phosphoribosyl-AMP => 5-(5-Phospho-D-ribosylaminoformimino)-1-(5-phosphoribosyl)-imidazole-4-carboxamide. Phosphoribosyl-AMP + H2O <=> 5-(5-Phospho-D-ribosylaminoformimino)-1-(5-phosphoribosyl)-imidazole-4-carboxamide (R04037, EC 3.5.4.19). Catalysed by phosphoribosyl-AMP cyclohydrolase: BEN51_09935.
Step 4: 5-(5-Phospho-D-ribosylaminoformimino)-1-(5-phosphoribosyl)-imidazole-4-carboxamide <=> N-(5'-Phospho-D-1'-ribulosylformimino)-5-amino-1-(5''-phospho-D-ribosyl)-4-imidazolecarboxamide (R04640, EC 5.3.1.16). Catalysed by phosphoribosylformimino-5-aminoimidazole carboxamide ribotide isomerase: BEN51_09945.
Step 5: N-(5'-Phospho-D-1'-ribulosylformimino)-5-amino-1-(5''-phospho-D-ribosyl)-4-imidazolecarboxamide => D-erythro-1-(Imidazol-4-yl)glycerol 3-phosphate. N-(5'-Phospho-D-1'-ribulosylformimino)-5-amino-1-(5''-phospho-D-ribosyl)-4-imidazolecarboxamide + L-Glutamine <=> D-erythro-1-(Imidazol-4-yl)glycerol 3-phosphate + 1-(5'-Phosphoribosyl)-5-amino-4-imidazolecarboxamide + L-Glutamate (R04558, EC 4.3.2.10). Catalysed by imidazole glycerol-phosphate synthase subunit HisF: BEN51_09940.
Step 6: D-erythro-1-(Imidazol-4-yl)glycerol 3-phosphate => 3-(Imidazol-4-yl)-2-oxopropyl phosphate. D-erythro-1-(Imidazol-4-yl)glycerol 3-phosphate <=> 3-(Imidazol-4-yl)-2-oxopropyl phosphate + H2O (R03457, EC 4.2.1.19). Catalysed by imidazoleglycerol-phosphate dehydratase: hisB (BEN51_09950).
Step 7: 3-(Imidazol-4-yl)-2-oxopropyl phosphate => L-Histidinol phosphate. L-Histidinol phosphate + 2-Oxoglutarate <=> 3-(Imidazol-4-yl)-2-oxopropyl phosphate + L-Glutamate (R03243, EC 2.6.1.9). Catalysed by histidinol-phosphate aminotransferase: BEN51_09955.
Step 8: L-Histidinol phosphate => L-Histidinol. L-Histidinol phosphate + H2O <=> L-Histidinol + Orthophosphate (R03013, EC 3.1.3.15). Catalysed by histidinol-phosphatase (PHP family): BEN51_07425, BEN51_08705, BEN51_09925.
Step 9: L-Histidinol => L-Histidinal. L-Histidinol + NAD+ <=> L-Histidinal + NADH + H+ (R03012, EC 1.1.1.23). Catalysed by histidinol dehydrogenase: BEN51_09960.
Step 10: L-Histidinal => L-Histidine. L-Histidinal + H2O + NAD+ <=> L-Histidine + NADH + H+ (R01163, EC 1.1.1.23). Catalysed by histidinol dehydrogenase: BEN51_09960.

Reaction sequence 11 (genes listed for only part of it):
Step 1: L-Aspartate => 4-Phospho-L-aspartate. Reaction R00480 (BEN51_00525, BEN51_05320, BEN51_12250), as in step 1 of reaction sequence 2.
Step 2: 4-Phospho-L-aspartate => L-Aspartate 4-semialdehyde. Reaction R02291 (BEN51_03730, BEN51_12245), as in step 2 of reaction sequence 2.
Step 3: L-Aspartate 4-semialdehyde => L-Homoserine. Reaction R01773 (BEN51_00530, BEN51_01720), as in step 3 of reaction sequence 4. Alternatively: Reaction R01775 (BEN51_00530, BEN51_01720), as in step 3 of reaction sequence 4.
Step 4: L-Homoserine => O-Succinyl-L-homoserine. Succinyl-CoA + L-Homoserine <=> CoA + O-Succinyl-L-homoserine (R01777, EC 2.3.1.46). Catalysed by homoserine O-succinyltransferase/O-acetyltransferase: BEN51_05180.
Step 5: O-Succinyl-L-homoserine => L-Cystathionine. Reaction R03260. No gene is listed for this step.
Step 6: From the product of step 3: L-Homoserine => O-Phospho-L-homoserine. Reaction R01771 (BEN51_00540), as in step 4 of reaction sequence 4.
Step 7: O-Phospho-L-homoserine => L-Cystathionine. Reaction R13363. No gene is listed for this step.
Step 8: L-Cystathionine => L-Homocysteine. L-Cystathionine + H2O <=> L-Homocysteine + Ammonia + Pyruvate (R01286, EC 4.4.1.13). Catalysed by cysteine-S-conjugate beta-lyase: BEN51_07605.
Step 9: L-Homocysteine => L-Methionine. 5-Methyltetrahydropteroyltri-L-glutamate + L-Homocysteine <=> Tetrahydropteroyltri-L-glutamate + L-Methionine (R04405, EC 2.1.1.14). Catalysed by 5-methyltetrahydropteroyltriglutamate--homocysteine methyltransferase: BEN51_12295.

Reaction sequence 12 (genes listed for only part of it):
Step 1: Phosphoenolpyruvate + D-Erythrose 4-phosphate => 2-Dehydro-3-deoxy-D-arabino-heptonate 7-phosphate. Phosphoenolpyruvate + D-Erythrose 4-phosphate + H2O <=> 2-Dehydro-3-deoxy-D-arabino-heptonate 7-phosphate + Orthophosphate (R01826, EC 2.5.1.54). Catalysed by 3-deoxy-7-phosphoheptulonate synthase: BEN51_08455.
Step 2: 2-Dehydro-3-deoxy-D-arabino-heptonate 7-phosphate => 3-Dehydroquinate. 2-Dehydro-3-deoxy-D-arabino-heptonate 7-phosphate <=> 3-Dehydroquinate + Orthophosphate (R03083, EC 4.2.3.4). Catalysed by 3-dehydroquinate synthase: BEN51_08450.
Step 3: 3-Dehydroquinate => 3-Dehydroshikimate. 3-Dehydroquinate <=> 3-Dehydroshikimate + H2O (R03084, EC 4.2.1.10). Catalysed by 3-dehydroquinate dehydratase I: BEN51_12020.
Step 4: 3-Dehydroshikimate => Shikimate. Reaction R02413. No gene is listed for this step.
Step 5: Shikimate => Shikimate 3-phosphate. ATP + Shikimate <=> ADP + Shikimate 3-phosphate (R02412, EC 2.7.1.71). Catalysed by shikimate kinase: BEN51_08425.
Step 6: Shikimate 3-phosphate => 5-O-(1-Carboxyvinyl)-3-phosphoshikimate. Phosphoenolpyruvate + Shikimate 3-phosphate <=> Orthophosphate + 5-O-(1-Carboxyvinyl)-3-phosphoshikimate (R03460, EC 2.5.1.19). Catalysed by 3-phosphoshikimate 1-carboxyvinyltransferase: BEN51_08445.
Step 7: 5-O-(1-Carboxyvinyl)-3-phosphoshikimate => Chorismate. 5-O-(1-Carboxyvinyl)-3-phosphoshikimate <=> Chorismate + Orthophosphate (R01714, EC 4.2.3.5). Catalysed by chorismate synthase: BEN51_08440.

Reaction sequence 13:
Step 1: Chorismate => Anthranilate. Chorismate + Ammonia <=> Anthranilate + Pyruvate + H2O (R00985, EC 4.1.3.27). Catalysed by anthranilate synthase component I: BEN51_12895. Alternatively: Chorismate + L-Glutamine <=> Anthranilate + Pyruvate + L-Glutamate (R00986, EC 4.1.3.27). Catalysed by anthranilate synthase component I: BEN51_12895.
Step 2: Anthranilate => N-(5-Phospho-D-ribosyl)anthranilate. N-(5-Phospho-D-ribosyl)anthranilate + Diphosphate <=> Anthranilate + 5-Phospho-alpha-D-ribose 1-diphosphate (R01073, EC 2.4.2.18). Catalysed by anthranilate phosphoribosyltransferase: BEN51_12890.
Step 3: N-(5-Phospho-D-ribosyl)anthranilate <=> 1-(2-Carboxyphenylamino)-1-deoxy-D-ribulose 5-phosphate (R03509, EC 5.3.1.24). Catalysed by phosphoribosylanthranilate isomerase: BEN51_12880.
Step 4: 1-(2-Carboxyphenylamino)-1-deoxy-D-ribulose 5-phosphate => Indoleglycerol phosphate. 1-(2-Carboxyphenylamino)-1-deoxy-D-ribulose 5-phosphate <=> Indoleglycerol phosphate + CO2 + H2O (R03508, EC 4.1.1.48). Catalysed by indole-3-glycerol phosphate synthase: BEN51_12885.
Step 5: Indoleglycerol phosphate => L-Tryptophan. L-Serine + Indoleglycerol phosphate <=> L-Tryptophan + D-Glyceraldehyde 3-phosphate + H2O (R02722, EC 4.2.1.20). Catalysed by tryptophan synthase alpha chain: BEN51_12870; tryptophan synthase beta chain: BEN51_12875.

Reaction sequence 14:
Step 1: Chorismate <=> Prephenate (R01715, EC 5.4.99.5). Catalysed by chorismate mutase / prephenate dehydratase: BEN51_08435.
Step 2: Prephenate => 3-(4-Hydroxyphenyl)pyruvate. Prephenate + NAD+ <=> 3-(4-Hydroxyphenyl)pyruvate + CO2 + NADH + H+ (R01728, EC 1.3.1.12). Catalysed by prephenate dehydrogenase: BEN51_08420.
Step 3: 3-(4-Hydroxyphenyl)pyruvate => L-Tyrosine. L-Tyrosine + 2-Oxoglutarate <=> 3-(4-Hydroxyphenyl)pyruvate + L-Glutamate (R00734, EC 2.6.1.1, 2.6.1.9). Catalysed by aspartate aminotransferase: BEN51_06505; histidinol-phosphate aminotransferase: BEN51_09955; aspartate aminotransferase: BEN51_07570.

Reaction sequence 15 (genes listed for only part of it):
Step 1: Pyruvate => (R)-2-Methylmalate. Reaction R07399. No gene is listed for this step.
Step 2: (R)-2-Methylmalate => 2-Methylmaleate. (R)-2-Methylmalate <=> 2-Methylmaleate + H2O (R03896, EC 4.2.1.35). Catalysed by 3-isopropylmalate/(R)-2-methylmalate dehydratase large subunit: BEN51_01500; 3-isopropylmalate/(R)-2-methylmalate dehydratase small subunit: BEN51_01505.
Step 3: 2-Methylmaleate => D-erythro-3-Methylmalate. 2-Methylmaleate + H2O <=> D-erythro-3-Methylmalate (R03898, EC 4.2.1.35). Catalysed by 3-isopropylmalate/(R)-2-methylmalate dehydratase large subunit: BEN51_01500; 3-isopropylmalate/(R)-2-methylmalate dehydratase small subunit: BEN51_01505.
Step 4: D-erythro-3-Methylmalate => 2-Oxobutanoate. 2-Oxobutanoate + CO2 + NADH + H+ <=> D-erythro-3-Methylmalate + NAD+ (R00994, EC 1.1.1.85). Catalysed by 3-isopropylmalate dehydrogenase: BEN51_01510.

Reaction sequence 16 (genes listed for only part of it):
Step 1: L-Methionine => S-Adenosyl-L-methionine. Orthophosphate + Diphosphate + S-Adenosyl-L-methionine <=> ATP + L-Methionine + H2O (R00177, EC 2.5.1.6). Catalysed by S-adenosylmethionine synthetase: BEN51_11285.
Step 2: S-Adenosyl-L-methionine => S-Adenosyl-L-homocysteine. Reaction R10404. No gene is listed for this step.
Step 3: S-Adenosyl-L-homocysteine => S-Ribosyl-L-homocysteine. S-Adenosyl-L-homocysteine + H2O <=> S-Ribosyl-L-homocysteine + Adenine (R00194, EC 3.2.2.9). Catalysed by adenosylhomocysteine nucleosidase: BEN51_13020.
Step 4: S-Ribosyl-L-homocysteine => L-Homocysteine. S-Ribosyl-L-homocysteine <=> (S)-4,5-Dihydroxypentane-2,3-dione + L-Homocysteine (R01291, EC 4.4.1.21). Catalysed by S-ribosylhomocysteine lyase: BEN51_07600, BEN51_08320.
Step 5: L-Homocysteine => L-Cystathionine. Reaction R10305. No gene is listed for this step.
Step 6: L-Cystathionine => L-Cysteine. Reaction R01001. No gene is listed for this step.

Reaction sequence 17 (genes listed for only part of it):
Step 1: D-Ribulose 5-phosphate + Formaldehyde <=> D-arabino-Hex-3-ulose 6-phosphate. Reaction R05338. No gene is listed for this step.
Step 2: D-arabino-Hex-3-ulose 6-phosphate <=> D-Fructose 6-phosphate. Reaction R05339. No gene is listed for this step.
Step 3: D-Fructose 6-phosphate <=> D-Fructose 1,6-bisphosphate. ATP + D-Fructose 6-phosphate <=> ADP + D-Fructose 1,6-bisphosphate (R00756, EC 2.7.1.11). Catalysed by 6-phosphofructokinase 1: BEN51_12495; ATP-dependent phosphofructokinase / diphosphate-dependent phosphofructokinase: BEN51_03205, BEN51_06595.
Step 4: D-Fructose 1,6-bisphosphate <=> D-Glyceraldehyde 3-phosphate. D-Fructose 1,6-bisphosphate <=> Glycerone phosphate + D-Glyceraldehyde 3-phosphate (R01068, EC 4.1.2.13). Catalysed by fructose-bisphosphate aldolase, class II: BEN51_08395.

Reaction sequence 18 (genes listed for only part of it):
Step 1: Oxaloacetate + Acetyl-CoA => Citrate. Reaction R00351. No gene is listed for this step.
Step 2: Citrate => Isocitrate. Citrate <=> cis-Aconitate + H2O (R01325, EC 4.2.1.3). Catalysed by aconitate hydratase A / 2-methylisocitrate dehydratase: BEN51_00495. Then: Isocitrate <=> cis-Aconitate + H2O (R01900, EC 4.2.1.3). Catalysed by aconitate hydratase A / 2-methylisocitrate dehydratase: BEN51_00495. Alternatively: Citrate <=> Isocitrate (R01324, EC 4.2.1.3). Catalysed by aconitate hydratase A / 2-methylisocitrate dehydratase: BEN51_00495.
Step 3: Isocitrate => 2-Oxoglutarate. Isocitrate + NADP+ <=> Oxalosuccinate + NADPH + H+ (R01899, EC 1.1.1.42). Catalysed by isocitrate dehydrogenase: BEN51_03100. Then: Oxalosuccinate <=> 2-Oxoglutarate + CO2 (R00268, EC 1.1.1.42). Catalysed by isocitrate dehydrogenase: BEN51_03100. Alternatively: Isocitrate + NADP+ <=> 2-Oxoglutarate + CO2 + NADPH + H+ (R00267, EC 1.1.1.42). Catalysed by isocitrate dehydrogenase: BEN51_03100.

Further reactions:
* N-Succinyl-2-L-amino-6-oxoheptanedioate => N-Succinyl-LL-2,6-diaminoheptanedioate. N-Succinyl-LL-2,6-diaminoheptanedioate + 2-Oxoglutarate <=> N-Succinyl-2-L-amino-6-oxoheptanedioate + L-Glutamate (R04475, EC 2.6.1.17). Catalysed by acetylornithine/N-succinyldiaminopimelate aminotransferase: BEN51_08165.
* L-2-Amino-6-oxoheptanedioate => meso-2,6-Diaminoheptanedioate. meso-2,6-Diaminoheptanedioate + NADP+ + H2O <=> L-2-Amino-6-oxoheptanedioate + Ammonia + NADPH + H+ (R02755, EC 1.4.1.16). Catalysed by diaminopimelate dehydrogenase: BEN51_12255.
* L-Threonine => 2-Oxobutanoate. L-Threonine <=> 2-Oxobutanoate + Ammonia (R00996, EC 4.3.1.19). Catalysed by threonine dehydratase: BEN51_04255.
* L-Arginine => L-Ornithine + Urea. L-Arginine + H2O <=> L-Ornithine + Urea (R00551, EC 3.5.3.1). Catalysed by arginase: BEN51_09085.
* 3-Phospho-D-glycerate <=> 3-Phosphonooxypyruvate. 3-Phospho-D-glycerate + NAD+ <=> 3-Phosphonooxypyruvate + NADH + H+ (R01513, EC 1.1.1.95). Catalysed by D-3-phosphoglycerate dehydrogenase / 2-oxoglutarate reductase: BEN51_13045.
* Prephenate => Phenylpyruvate. Prephenate <=> Phenylpyruvate + H2O + CO2 (R01373, EC 4.2.1.51). Catalysed by chorismate mutase / prephenate dehydratase: BEN51_08435.
* Phenylpyruvate => L-Phenylalanine. L-Phenylalanine + 2-Oxoglutarate <=> Phenylpyruvate + L-Glutamate (R00694, EC 2.6.1.1, 2.6.1.9). Catalysed by aspartate aminotransferase: BEN51_06505; histidinol-phosphate aminotransferase: BEN51_09955; aspartate aminotransferase: BEN51_07570.
* L-Arogenate => L-Phenylalanine. L-Arogenate <=> L-Phenylalanine + H2O + CO2 (R00691, EC 4.2.1.51). Catalysed by chorismate mutase / prephenate dehydratase: BEN51_08435.
* D-Ribose 5-phosphate => 5-Phospho-alpha-D-ribose 1-diphosphate. ATP + D-Ribose 5-phosphate <=> AMP + 5-Phospho-alpha-D-ribose 1-diphosphate (R01049, EC 2.7.6.1). Catalysed by ribose-phosphate pyrophosphokinase: BEN51_00740.
* 3-Methyl-2-oxobutanoic acid => alpha-Isopropylmalate. alpha-Isopropylmalate + CoA <=> Acetyl-CoA + 3-Methyl-2-oxobutanoic acid + H2O (R01213, EC 2.3.3.13). Catalysed by 2-isopropylmalate synthase: BEN51_01495, BEN51_10795.
* alpha-Isopropylmalate => (2R,3S)-3-Isopropylmalate. (2R,3S)-3-Isopropylmalate <=> alpha-Isopropylmalate (R10170, EC 4.2.1.33). Catalysed by 3-isopropylmalate/(R)-2-methylmalate dehydratase large subunit: BEN51_01500; 3-isopropylmalate/(R)-2-methylmalate dehydratase small subunit: BEN51_01505.
* (2R,3S)-3-Isopropylmalate => 4-Methyl-2-oxopentanoate. (2R,3S)-3-Isopropylmalate + NAD+ <=> 4-Methyl-2-oxopentanoate + CO2 + NADH + H+ (R10052, EC 1.1.1.85). Catalysed by 3-isopropylmalate dehydrogenase: BEN51_01510.
* L-Aspartate <=> Oxaloacetate. L-Aspartate + 2-Oxoglutarate <=> Oxaloacetate + L-Glutamate (R00355, EC 2.6.1.1). Catalysed by aspartate aminotransferase: BEN51_06505; aspartate aminotransferase: BEN51_07570.
* L-Aspartate => L-Asparagine. ATP + L-Aspartate + Ammonia <=> AMP + Diphosphate + L-Asparagine (R00483, EC 6.3.1.1). Catalysed by aspartate--ammonia ligase: BEN51_03505.
* L-Aspartate => L-Asparagine. ATP + L-Aspartate + L-Glutamine + H2O <=> AMP + Diphosphate + L-Asparagine + L-Glutamate (R00578, EC 6.3.5.4). Catalysed by asparagine synthase (glutamine-hydrolysing): BEN51_09600.
* L-Glutamate => L-Glutamine. ATP + L-Glutamate + Ammonia <=> ADP + Orthophosphate + L-Glutamine (R00253, EC 6.3.1.2). Catalysed by glutamine synthetase: BEN51_00300.
* L-Glutamine => L-Glutamate. 2 L-Glutamate + NADP+ <=> L-Glutamine + 2-Oxoglutarate + NADPH + H+ (R00114, EC 1.4.1.13). Catalysed by glutamate synthase (NADPH) small chain: BEN51_06765, BEN51_07455, BEN51_07795.
* L-Threonine <=> Glycine. L-Threonine <=> Glycine + Acetaldehyde (R00751, EC 4.1.2.48). Catalysed by threonine aldolase: BEN51_08710.
* Glycine <=> L-Serine. 5,10-Methylenetetrahydrofolate + Glycine + H2O <=> Tetrahydrofolate + L-Serine (R00945, EC 2.1.2.1). Catalysed by glycine hydroxymethyltransferase: BEN51_03520.
* L-Serine => Pyruvate. L-Serine <=> Pyruvate + Ammonia (R00220, EC 4.3.1.17, 4.3.1.19). Catalysed by L-serine dehydratase: BEN51_08355, BEN51_08360; threonine dehydratase: BEN51_04255.
* (S)-1-Pyrroline-5-carboxylate => L-Proline. L-Proline + NAD+ <=> (S)-1-Pyrroline-5-carboxylate + NADH + H+ (R01248, EC 1.5.1.2). Catalysed by pyrroline-5-carboxylate reductase: BEN51_12185.
* O-Phospho-L-serine => L-Cysteine. O-Phospho-L-serine + Hydrogen sulfide <=> L-Cysteine + Orthophosphate (R07274, EC 2.5.1.47). Catalysed by cysteine synthase: BEN51_03655, BEN51_07595, BEN51_07965.
* L-Histidinol => L-Histidine. L-Histidinol + 2 NAD+ + H2O <=> L-Histidine + 2 NADH + 2 H+ (R01158, EC 1.1.1.23). Catalysed by histidinol dehydrogenase: BEN51_09960.
* L-Leucine <=> 4-Methyl-2-oxopentanoate. L-Leucine + 2-Oxoglutarate <=> 4-Methyl-2-oxopentanoate + L-Glutamate (R01090, EC 2.6.1.42). Catalysed by branched-chain amino acid aminotransferase: BEN51_06500, BEN51_12260.

The pathway described above: Biosynthesis of amino acids - Clostridium isatidis
KEGG pathway cia01230
Class: Pathway map

This map presents a modular architecture of the biosynthesis pathways of twenty amino acids, which may be viewed as consisting of the core part and its extensions. The core part is the KEGG module for conversion of three-carbon compounds from glyceraldehyde-3P to pyruvate, together with the pathways around serine and glycine. This KEGG module is the most conserved one in the KEGG MODULE database and is found in almost all the completely sequenced genomes. The extensions are the pathways containing the reaction modules RM001, RM033, RM032, and RM002 for biosynthesis of branched-chain amino acids (left) and basic amino acids (bottom), and the pathways for biosynthesis of histidine and aromatic amino acids (top right). It is interesting to note that the so-called essential amino acids that cannot be synthesized in human and other organisms generally appear in these extensions. Furthermore, the bottom extension of basic amino acids appears to be most divergent containing multiple pathways for lysine biosynthesis and multiple gene sets for arginine biosynthesis.

Modules complete in this genome:
* Lysine biosynthesis, DAP dehydrogenase pathway, aspartate => lysine (M00526)
* Lysine biosynthesis, DAP aminotransferase pathway, aspartate => lysine (M00527)
* Valine/isoleucine biosynthesis, pyruvate => valine / 2-oxobutanoate => isoleucine (M00019)
* Cysteine biosynthesis, serine => cysteine (M00021)
* Ornithine biosynthesis, glutamate => ornithine (M00028)
* Glycolysis, core module involving three-carbon compounds (M00002)
* PRPP biosynthesis, ribose-5P => PRPP (M00005)
* Pentose phosphate pathway, non-oxidative phase, fructose-6P => ribose-5P (M00007)
* Proline biosynthesis, glutamate => proline (M00015)
* Threonine biosynthesis, aspartate => homoserine => threonine (M00018)
* Isoleucine biosynthesis, threonine => 2-oxobutanoate => isoleucine (M00570)
* Leucine biosynthesis, 2-oxoisovalerate => 2-oxoisocaproate (M00432)
* Arginine biosynthesis, ornithine => arginine (M00844)
